Glycine, serine and threonine metabolism in Lacticaseibacillus paracasei subsp. paracasei Lpp123
Subsystem of Lactobacillus paracasei subsp. paracasei Lpp123 (Tjmoutinho/Lactobacillus), a genome-scale metabolic model of Lacticaseibacillus paracasei subsp. paracasei Lpp123. It holds 16 reactions and 19 genes.
The model file names no subsystems; reactions are grouped by the subsystem or pathway that their identifiers have in BiGG, VMH, KEGG or MetaCyc, so a group may be only a fragment of its pathway.

reaction | equation | compartment | EC | gene rule | PMID
rxn00337_c: ATP:L-aspartate 4-phosphotransferase | ATP + L-Aspartate <=> ADP + 4-Phospho-L-aspartate | cytosol | 2.7.2.4 | 1256201_._3_._peg_._1073 or 1256201_._3_._peg_._289 | -
rxn01643_c: L-Aspartate-4-semialdehyde:NADP+ oxidoreductase (phosphorylating) | NADPH + H+ + 4-Phospho-L-aspartate => NADP + Phosphate + L-Aspartate4-semialdehyde | cytosol | 1.2.1.11 | 1256201_._3_._peg_._287 or 1256201_._3_._peg_._287 | -
rxn01301_c: L-Homoserine:NAD+ oxidoreductase | NAD + L-Homoserine <=> NADH + H+ + L-Aspartate4-semialdehyde | cytosol | 1.1.1.3 | 1256201_._3_._peg_._1074 or 1256201_._3_._peg_._1074 | -
rxn01302_c: L-Homoserine:NADP+ oxidoreductase | NADP + L-Homoserine <=> NADPH + H+ + L-Aspartate4-semialdehyde | cytosol | 1.1.1.3 | 1256201_._3_._peg_._1074 or 1256201_._3_._peg_._1074 | -
rxn01102_c: ATP:(R)-glycerate 3-phosphotransferase | ATP + Glycerate <=> ADP + H+ + 3-Phosphoglycerate | cytosol | 2.7.1.31 | 1256201_._3_._peg_._622 | -
rxn01101_c: 3-Phospho-D-glycerate:NAD+ 2-oxidoreductase | NAD + 3-Phosphoglycerate <=> NADH + H+ + 3-Phosphonooxypyruvate | cytosol | 1.1.1.95 | 1256201_._3_._peg_._1355 | -
rxn01300_c: ATP:L-homoserine O-phosphotransferase | ATP + L-Homoserine <=> ADP + H+ + O-Phospho-L-homoserine | cytosol | 2.7.1.39 | 1256201_._3_._peg_._398 | -
rxn01069_c: O-phospho-L-homoserine phosphate-lyase (adding water;L-threonine-forming) | H2O + O-Phospho-L-homoserine => Phosphate + L-Threonine | cytosol | 4.2.3.1, 4.2.99.2 | 1256201_._3_._peg_._399 | -
rxn00737_c: L-threonine ammonia-lyase (2-oxobutanoate-forming) | L-Threonine => NH3 + 2-Oxobutyrate | cytosol | 4.3.1.19 | 1256201_._3_._peg_._2143 | -
rxn00404_c: L-Arginine:glycine amidinotransferase | Glycine + L-Arginine <=> Ornithine + Glycocyamine | cytosol | 2.1.4.1 | 1256201_._3_._peg_._1951 | -
rxn12191_c: rxn12191 | NADP + Choline <=> NADPH + H+ + Betaine aldehyde | cytosol | 1.1.1.-, 1.1.1.1 | 1256201_._3_._peg_._2684 or 1256201_._3_._peg_._680 | -
rxn10770_c: choline dehydrogenase | NAD + Choline <=> NADH + H+ + Betaine aldehyde | cytosol | 1.1.1.1 | 1256201_._3_._peg_._2684 or 1256201_._3_._peg_._680 | -
rxn00165_c: L-serine ammonia-lyase | L-Serine => NH3 + Pyruvate | cytosol | 4.2.1.13, 4.3.1.17, 4.3.1.19 | 1256201_._3_._peg_._1226 and 1256201_._3_._peg_._2096 | -
rxn00692_c: 5,10-Methylenetetrahydrofolate:glycine hydroxymethyltransferase | H2O + Glycine + 5-10-Methylenetetrahydrofolate <=> L-Serine + Tetrahydrofolate | cytosol | 2.1.2.1 | 1256201_._3_._peg_._2750 or 1256201_._3_._peg_._2751 | -
rxn01964_c: L-serine hydro-lyase [adding 1-C-(indol-3-yl)glycerol 3-phosphate; L-tryptophan and glyceraldehyde-3-phosphate-forming] | L-Serine + Indoleglycerol phosphate => H2O + L-Tryptophan + Glyceraldehyde3-phosphate | cytosol | 4.2.1.20 | 1256201_._3_._peg_._2128 and 1256201_._3_._peg_._384 | -
rxn06600_c: S-aminomethyldihydrolipoylprotein:(6S)-tetrahydrofolate aminomethyltransferase (ammonia-forming) | Tetrahydrofolate + S-Aminomethyldihydrolipoylprotein => NH3 + 5-10-Methylenetetrahydrofolate + Dihydrolipolprotein | cytosol | 2.1.2.10 | 1256201_._3_._peg_._2085 | -

Genes: 1256201_._3_._peg_._1226, 1256201_._3_._peg_._2096, 1256201_._3_._peg_._1073, 1256201_._3_._peg_._289, 1256201_._3_._peg_._622, 1256201_._3_._peg_._2750, 1256201_._3_._peg_._2751, 1256201_._3_._peg_._1074, 1256201_._3_._peg_._287, 1256201_._3_._peg_._2143, 1256201_._3_._peg_._398, 1256201_._3_._peg_._1951, 1256201_._3_._peg_._2684, 1256201_._3_._peg_._680, 1256201_._3_._peg_._399, 1256201_._3_._peg_._1355, 1256201_._3_._peg_._2085, 1256201_._3_._peg_._2128, 1256201_._3_._peg_._384